One subsystem of filtered-Reactions.tbl (DriesClose/Validation-PaRMMoSaHN), a genome-scale metabolic model of an organism or community that the file does not name: 3 reactions and 5 genes.

1. NADH:ubiquinone oxidoreductase, EC 7.1.1.2, 1.6.5.3
   H+ + NADH + Q => NAD + QH2  (cytosol)
   Genes: MAHDIM_02340 or MAHDIM_04855 or MAHDIM_04860

2. cytochrome oxidase bd (ubiquinol-8: 2 protons) (periplasm), EC 7.1.1.7, 1.10.3.14
   2 H+ [cytosol] + 0.5 O2 [cytosol] + Ubiquinol-8 [cytosol] => H2O [cytosol] + 2 H+ [extracellular space] + Ubiquinone-8 [cytosol]
   Genes: MAHDIM_04280 and MAHDIM_04285

3. ubiquinol oxidase, EC 7.1.1.7, 1.10.3.14
   4 H+ [cytosol] + O2 [cytosol] + 2 Ubiquinol-8 [cytosol] => 2 H2O [cytosol] + 4 H+ [extracellular space] + 2 Ubiquinone-8 [cytosol]
   Genes: MAHDIM_04280 and MAHDIM_04285

Genes: MAHDIM_02340, MAHDIM_04855, MAHDIM_04860, MAHDIM_04280, MAHDIM_04285

Subsystem: NADH to cytochrome bd oxidase electron transfer II